iNL895_all (Fxe/biomodels): Reactions with no subsystem (part 6 of 6)
Organism: Yarrowia lipolytica CLIB122
1295 reactions and 631 genes.

1054. cis-prenyltransferase step 07
   isopentenyl diphosphate + nonaprenyl diphosphate <-> decaprenyl diphosphate + pyrophosphate  (lipid particle)
   Genes: YALI0D17556g or YALI0C18799g

1055. cis-prenyltransferase step 08
   decaprenyl diphosphate + isopentenyl diphosphate <-> pyrophosphate + undecaprenyl diphosphate  (lipid particle)
   Genes: YALI0D17556g or YALI0C18799g

1056. cis-prenyltransferase step 09
   isopentenyl diphosphate + undecaprenyl diphosphate <-> pyrophosphate + dodecaprenyl diphosphate  (lipid particle)
   Genes: YALI0D17556g or YALI0C18799g

1057. cis-prenyltransferase step 10
   dodecaprenyl diphosphate + isopentenyl diphosphate <-> pyrophosphate + tridecaprenyl diphosphate  (lipid particle)
   Genes: YALI0D17556g or YALI0C18799g

1058. cis-prenyltransferase step 11
   isopentenyl diphosphate + tridecaprenyl diphosphate <-> pyrophosphate + tetradecaprenyl diphosphate  (lipid particle)
   Genes: YALI0D17556g or YALI0C18799g

1059. cis-prenyltransferase step 12
   isopentenyl diphosphate + tetradecaprenyl diphosphate <-> pyrophosphate + pentadecaprenyl diphosphate  (lipid particle)
   Genes: YALI0D17556g or YALI0C18799g

1060. cis-prenyltransferase step 13
   isopentenyl diphosphate + pentadecaprenyl diphosphate <-> pyrophosphate + hexadecaprenyl diphosphate  (lipid particle)
   Genes: YALI0D17556g or YALI0C18799g

1061. cis-prenyltransferase step 14
   hexadecaprenyl diphosphate + isopentenyl diphosphate <-> pyrophosphate + heptadecaprenyl diphosphate  (lipid particle)
   Genes: YALI0D17556g or YALI0C18799g

1062. cis-prenyltransferase step 15
   heptadecaprenyl diphosphate + isopentenyl diphosphate <-> pyrophosphate + octadecaprenyl diphosphate  (lipid particle)
   Genes: YALI0D17556g or YALI0C18799g

1063. cis-prenyltransferase step 16
   isopentenyl diphosphate + octadecaprenyl diphosphate <-> pyrophosphate + nonadecaprenyl diphosphate  (lipid particle)
   Genes: YALI0D17556g or YALI0C18799g

1064. cis-prenyltransferase step 17
   isopentenyl diphosphate + nonadecaprenyl diphosphate <-> pyrophosphate + icosaprenyl diphosphate  (lipid particle)
   Genes: YALI0D17556g or YALI0C18799g

1065. cis-prenyltransferase step 18
   icosaprenyl diphosphate + isopentenyl diphosphate <-> pyrophosphate + henicosaprenyl diphosphate  (lipid particle)
   Genes: YALI0D17556g or YALI0C18799g

1066. cis-prenyltransferase step 19
   henicosaprenyl diphosphate + isopentenyl diphosphate <-> pyrophosphate + docosaprenyl diphosphate  (lipid particle)
   Genes: YALI0D17556g or YALI0C18799g

1067. isa dolichol
   docosaprenyl diphosphate -> dolichol  (lipid particle)

1068. isa dolichol
   henicosaprenyl diphosphate -> dolichol  (lipid particle)

1069. isa dolichol
   icosaprenyl diphosphate -> dolichol  (lipid particle)

1070. isa dolichol
   nonadecaprenyl diphosphate -> dolichol  (lipid particle)

1071. isa dolichol
   octadecaprenyl diphosphate -> dolichol  (lipid particle)

1072. isa dolichol
   heptadecaprenyl diphosphate -> dolichol  (lipid particle)

1073. isa dolichol
   hexadecaprenyl diphosphate -> dolichol  (lipid particle)

1074. isa dolichol
   pentadecaprenyl diphosphate -> dolichol  (lipid particle)

1075. isa dolichol
   tetradecaprenyl diphosphate -> dolichol  (lipid particle)

1076. L-hydroxyproline dehydrogenase (NAD)
   NAD + trans-4-hydroxy-L-proline -> 1-pyrroline-3-hydroxy-5-carboxylic acid + 2 H+ + NADH  (mitochondrion)
   Genes: YALI0B09647g

1077. nucleoside-triphosphatase (GTP)
   GTP + H2O -> GDP + H+ + phosphate  (cytoplasm)

1078. O-glycosylation of proteins by PMT1:PMT2
   dolichyl D-mannosyl phosphate + secretory protein with appropriate seryl or threonyl group <-> O-mannosylated protein  (endoplasmic reticulum)
   Genes: YALI0E15081g and YALI0C23364g

1079. H+ exchange
   <-> H+  (extracellular)

1080. water auto-dissociation
   H+ <->  (cytoplasm)

1081. valyl-tRNA synthetase
   ATP + L-valine + tRNA(Val), mitchondrial -> AMP + pyrophosphate + Val-tRNA(Val)  (mitochondrion)
   Genes: YALI0F20218g

1082. protein production
   Val-tRNA(Val) -> protein  (mitochondrion)

1083. water auto-dissociation
   H+ <->  (mitochondrion)

1084. isa M(IP)2C
   inositol phosphomannosylinositol phosphoceramide C (C26) -> inositol phosphomannosylinositol phosphoceramide  (Golgi)

1085. isa acyl-CoA
   trans-octadec-2-enoyl-CoA -> acyl-CoA  (endoplasmic reticulum)

1086. isa acyl-CoA
   hexadec-2-enoyl-CoA -> acyl-CoA  (endoplasmic reticulum)

1087. isa acyl-CoA
   tetracosanoyl-CoA -> acyl-CoA  (endoplasmic reticulum)

1088. isa acyl-CoA
   succinyl-CoA -> acyl-CoA  (endoplasmic reticulum)

1089. isa acyl-CoA
   stearoyl-CoA -> acyl-CoA  (endoplasmic reticulum)

1090. isa acyl-CoA
   propionyl-CoA -> acyl-CoA  (endoplasmic reticulum)

1091. isa acyl-CoA
   trans-hexacos-2-enoyl-CoA -> acyl-CoA  (endoplasmic reticulum)

1092. isa acyl-CoA
   trans-dodec-2-enoyl-CoA -> acyl-CoA  (endoplasmic reticulum)

1093. isa acyl-CoA
   trans-dec-2-enoyl-CoA -> acyl-CoA  (endoplasmic reticulum)

1094. isa acyl-CoA
   myristoyl-CoA -> acyl-CoA  (endoplasmic reticulum)

1095. isa acyl-CoA
   acetyl-CoA -> acyl-CoA  (lipid particle)

1096. isa acyl-CoA
   acetoacetyl-CoA -> acyl-CoA  (lipid particle)

1097. isa acyl-CoA
   3'-dephospho-CoA -> acyl-CoA  (lipid particle)

1098. isa acyl-CoA
   decanoyl-CoA -> acyl-CoA  (lipid particle)

1099. isa acyl-CoA
   3-oxooctadecanoyl-CoA -> acyl-CoA  (lipid particle)

1100. isa acyl-CoA
   3-oxopalmitoyl-CoA -> acyl-CoA  (lipid particle)

1101. isa acyl-CoA
   4-hydroxybenzoyl-CoA -> acyl-CoA  (lipid particle)

1102. isa acyl-CoA
   3-oxotetradecanoyl-CoA -> acyl-CoA  (lipid particle)

1103. IPC synthase
   1D-myo-inositol 1-phosphate + ceramide-2 (C24) <-> inositol-P-ceramide B (C24)  (Golgi)
   Genes: YALI0E16434g

1104. isa acyl-CoA
   hexacosanoyl-CoA -> acyl-CoA  (lipid particle)

1105. isa acyl-CoA
   lauroyl-CoA -> acyl-CoA  (lipid particle)

1106. isa M(IP)2C
   inositol phosphomannosylinositol phosphoceramide B' (C26) -> inositol phosphomannosylinositol phosphoceramide  (Golgi)

1107. type II phosphatidylinositol 4-kinase
   1-phosphatidyl-1D-myo-inositol + ATP + H+ <-> 1-phosphatidyl-1D-myo-inositol 4-phosphate + ADP  (vacuole)
   Genes: YALI0A02453g

1108. type II phosphatidylinositol 4-kinase
   ATP + phosphatidylinositol <-> 1-phosphatidyl-1D-myo-inositol 4-phosphate + ADP  (vacuole)
   Genes: YALI0A02453g

1109. isa M(IP)2C
   inositol phosphomannosylinositol phosphoceramide D (C26) -> inositol phosphomannosylinositol phosphoceramide  (Golgi)

1110. phosphatidyl glycerol phospholipase C
   phosphatidylglycerol + H2O <-> diglyceride + glycerol 3-phosphate  (lipid particle)
   Genes: YALI0F08217g

1111. glycerophosphodiester phosphodiesterase (glycerophosphocholine)
   sn-glycero-3-phosphocholine + H2O -> choline + H+ + glycerol 3-phosphate  (cytoplasm)
   Genes: YALI0E32791g

1112. choline kinase
   ATP + choline <-> ADP + choline phosphate + H+  (cytoplasm)
   Genes: YALI0E16907g

1113. L-allo-threonine aldolase
   L-allothreonine -> acetaldehyde + L-glycine  (cytoplasm)
   Genes: YALI0A21417g

1114. IPC synthase
   1D-myo-inositol 1-phosphate + ceramide-4 (C24) <-> inositol-P-ceramide D (C24)  (Golgi)
   Genes: YALI0E16434g

1115. orotidine-5'-phosphate decarboxylase
   H+ + orotidine 5'-(dihydrogen phosphate) -> CO2 + UMP  (cytoplasm)
   Genes: YALI0F21527g

1116. PI4,5P2 binding by YIL105C
   1D-myo-inositol 4,5-bisphosphate + SLM1 <-> 1D-myo-inositol 4,5-bisphosphate:SLM1  (cytoplasm)
   Genes: YALI0D08536g

1117. arabinose reductase
   H+ + L-arabinose + NADPH -> L-arabinitol + NADP(+)  (cytoplasm)
   Genes: YALI0D07634g

1118. isa acyl-CoA
   4-hydroxybenzoyl-CoA -> acyl-CoA  (endoplasmic reticulum)

1119. isa M(IP)2C
   inositol phosphomannosylinositol phosphoceramide B (C26) -> inositol phosphomannosylinositol phosphoceramide  (Golgi)

1120. isa acyl-CoA
   acetyl-CoA -> acyl-CoA  (endoplasmic reticulum)

1121. isa acyl-CoA
   acetoacetyl-CoA -> acyl-CoA  (endoplasmic reticulum)

1122. tryptophanyl-tRNA synthetase
   ATP + L-tryptophan + tRNA(Trp), mitchondrial -> AMP + pyrophosphate + Trp-tRNA(Trp)  (mitochondrion)
   Genes: YALI0C18425g

1123. protein production
   Trp-tRNA(Trp) -> protein  (mitochondrion)

1124. IPC synthase
   1D-myo-inositol 1-phosphate + ceramide-2 (C26) <-> inositol-P-ceramide B (C26)  (Golgi)
   Genes: YALI0E16434g

1125. 3-(4-hydroxyphenyl-)lactate formation
   3-(4-hydroxyphenyl)pyruvate + H+ + NADH -> 3-(4-hydroxyphenyl)lactate + NAD  (mitochondrion)

1126. 4-hydroxycinnamate formation
   3-(4-hydroxyphenyl)lactate -> trans-4-coumarate + H2O  (mitochondrion)

1127. coumaroyl-CoA formation
   ATP + CoA + trans-4-coumarate -> 4-coumaroyl-CoA + AMP + pyrophosphate  (mitochondrion)

1128. 4-hydroxybenzoyl-CoA formation
   4-coumaroyl-CoA + CoA + NAD + H2O -> 4-hydroxybenzoyl-CoA + acetyl-CoA + H+ + NADH  (mitochondrion)

1129. 4-hydroxybenzoate formation
   4-hydroxybenzoyl-CoA + H2O -> 4-hydroxybenzoate + CoA + H+  (mitochondrion)

1130. IPC synthase
   1D-myo-inositol 1-phosphate + ceramide-1 (C26) <-> inositol-P-ceramide A (C26)  (Golgi)
   Genes: YALI0E16434g

1131. phenylalanyl-tRNA synthetase
   ATP + L-phenylalanine + tRNA(Phe), mitchondrial -> AMP + pyrophosphate + Phe-tRNA(Phe)  (mitochondrion)
   Genes: YALI0C18535g

1132. protein production
   Phe-tRNA(Phe) -> protein  (mitochondrion)

1133. nicotinamide-nucleotide adenylyltransferase
   ATP + H+ + NMN <-> pyrophosphate + NAD  (nucleus)
   Genes: YALI0E25652g

1134. galactokinase
   ATP + D-galactose -> ADP + alpha-D-galactose 1-phosphate + H+  (cytoplasm)
   Genes: YALI0C13090g

1135. glucan 1,4-alpha-glucosidase, vacuole
   glycogen + H2O -> D-glucose  (vacuole)
   Genes: YALI0E05203g

1136. panthetheine-phosphate adenylyltransferase
   ATP + H+ + pantetheine 4'-phosphate -> 3'-dephospho-CoA + pyrophosphate  (mitochondrion)

1137. dephospho-CoA kinase
   3'-dephospho-CoA + ATP -> ADP + CoA + H+  (mitochondrion)

1138. lanosterol synthase
   (S)-2,3-epoxysqualene -> lanosterol  (cytoplasm)
   Genes: YALI0F04378g

1139. cytochrome P450 lanosterol 14-alpha-demethylase (NAD)
   2 H+ + lanosterol + 3 NADH + 3 oxygen -> 4,4-dimethyl-5alpha-cholesta-8,14,24-trien-3beta-ol + formate + 3 NAD + 4 H2O  (cytoplasm)
   Genes: YALI0B05126g and (YALI0D11330g or YALI0D04983g) and YALI0D12122g

1140. C-14 sterol reductase
   4,4-dimethyl-5alpha-cholesta-8,14,24-trien-3beta-ol + H+ + NADPH -> 14-demethyllanosterol + NADP(+)  (cytoplasm)
   Genes: YALI0B23298g

1141. C-4 sterol methyl oxidase (4,4-dimethylzymosterol)
   14-demethyllanosterol + 3 H+ + 3 NADPH + 3 oxygen -> 4beta-methylzymosterol-4alpha-carboxylic acid + 3 NADP(+) + 4 H2O  (cytoplasm)
   Genes: YALI0F11297g

1142. C-3 sterol dehydrogenase (4-methylzymosterol)
   4beta-methylzymosterol-4alpha-carboxylic acid + NAD -> 3-dehydro-4-methylzymosterol + CO2 + H+ + NADH  (cytoplasm)
   Genes: YALI0C22165g

1143. C-3 sterol keto reductase (4-methylzymosterol)
   3-dehydro-4-methylzymosterol + H+ + NADPH -> 4alpha-methylzymosterol + NADP(+)  (cytoplasm)
   Genes: YALI0B17644g

1144. cytochrome P450 lanosterol 14-alpha-demethylase (NADP)
   2 H+ + lanosterol + 3 NADPH + 3 oxygen -> 4,4-dimethyl-5alpha-cholesta-8,14,24-trien-3beta-ol + formate + 3 NADP(+) + 4 H2O  (cytoplasm)
   Genes: YALI0B05126g and YALI0D04422g

1145. leucyl-tRNA synthetase
   ATP + L-leucine + tRNA(Leu), mitchondrial -> AMP + pyrophosphate + Leu-tRNA(Leu)  (mitochondrion)
   Genes: YALI0F02299g

1146. protein production
   Leu-tRNA(Leu) -> protein  (mitochondrion)

1147. leukotriene A4 hydrolase
   leukotriene A4 + H2O <-> (5S,6S)-di-HETE  (cytoplasm)
   Genes: YALI0F00396g

1148. leukotriene A4 hydrolase
   leukotriene A4 + H2O <-> (5S,6S)-di-HETE  (nucleus)
   Genes: YALI0F00396g

1149. bicarbonate formation
   CO2 + H2O <-> bicarbonate + H+  (nucleus)

1150. bicarbonate formation
   CO2 + H2O <-> bicarbonate + H+  (peroxisome)

1151. bicarbonate formation
   CO2 + H2O <-> bicarbonate + H+  (mitochondrion)

1152. bicarbonate formation
   CO2 + H2O <-> bicarbonate + H+  (cytoplasm)

1153. bicarbonate formation
   CO2 + H2O <-> bicarbonate + H+  (extracellular)

1154. 4PP-IP5 depyrophosphorylation to IP6
   4-diphospho-1D-myo-inositol pentakisphosphate + H2O <-> 2 H+ + myo-inositol hexakisphosphate + phosphate  (cytoplasm)
   Genes: YALI0B13464g or YALI0A04675g

1155. IP6 pyrophosphorylation to 5PP-IP5
   2 H+ + myo-inositol hexakisphosphate + phosphate <-> 5-diphospho-1D-myo-inositol pentakisphosphate + H2O  (cytoplasm)
   Genes: YALI0F14025g

1156. 5PP-IP5 pyrophosphorylation to 5,6-PP2-IP4
   5-diphospho-1D-myo-inositol pentakisphosphate + 2 H+ + phosphate <-> 5,6-bis(diphospho)-1D-myo-inositol tetrakisphosphate + H2O  (cytoplasm)
   Genes: YALI0B13464g

1157. diphosphoinositol-1,3,4,6-tetrakisphosphate diphosphohydrolase
   5,6-bis(diphospho)-1D-myo-inositol tetrakisphosphate + 3 H2O -> 6 H+ + myo-inositol 1,3,4,5,6-pentakisphosphate + 3 phosphate  (cytoplasm)
   Genes: YALI0A04675g

1158. diphosphoinositol-1,3,4,6-tetrakisphosphate synthase
   ATP + 5 H+ + myo-inositol 1,3,4,5,6-pentakisphosphate + 2 phosphate -> 5,6-bis(diphospho)-1D-myo-inositol tetrakisphosphate + ADP + 2 H2O  (cytoplasm)
   Genes: YALI0F14025g

1159. 6PP-IP5 pyrophosphorylation to 5,6-PP2-IP4
   6-diphospho-1D-myo-inositol pentakisphosphate + 2 H+ + phosphate <-> 5,6-bis(diphospho)-1D-myo-inositol tetrakisphosphate + H2O  (cytoplasm)
   Genes: YALI0F14025g

1160. 5-diphosphoinositol-1,2,3,4,6-pentakisphosphate synthase
   ATP + H+ + myo-inositol hexakisphosphate -> 5-diphospho-1D-myo-inositol pentakisphosphate + ADP  (cytoplasm)
   Genes: YALI0F14025g

1161. 6PP-IP5 depyrophosphorylation to IP6
   6-diphospho-1D-myo-inositol pentakisphosphate + H2O <-> 2 H+ + myo-inositol hexakisphosphate + phosphate  (cytoplasm)
   Genes: YALI0B13464g or YALI0A04675g

1162. 4-hydroxy-L-threonine synthase
   4-(phosphonooxy)-L-threonine + H2O -> 4-hydroxy-L-threonine + phosphate  (cytoplasm)
   Genes: YALI0F23221g

1163. arginyl-tRNA synthetase
   ATP + L-arginine + tRNA(Arg), mitchondrial -> AMP + Arg-tRNA(Arg) + pyrophosphate  (mitochondrion)
   Genes: YALI0E17985g

1164. protein production
   Arg-tRNA(Arg) -> protein  (mitochondrion)

1165. IPC synthase
   1D-myo-inositol 1-phosphate + ceramide-1 (C24) <-> inositol-P-ceramide A (C24)  (Golgi)
   Genes: YALI0E16434g

1166. 3-hydroxyacyl-CoA dehydrogenase (3-oxodecanoyl-CoA)
   3-oxodecanoyl-CoA + H+ + NADH <-> (S)-3-hydroxydecanoyl-CoA + NAD  (peroxisome)
   Genes: YALI0E15378g

1167. 3-hydroxyacyl-CoA dehydratase (3-hydroxydecanoyl-CoA)
   (S)-3-hydroxydecanoyl-CoA <-> trans-dec-2-enoyl-CoA + H2O  (peroxisome)
   Genes: YALI0E15378g

1168. IPC synthase
   1D-myo-inositol 1-phosphate + ceramide-3 (C24) <-> inositol-P-ceramide C (C24)  (Golgi)
   Genes: YALI0E16434g

1169. isa fatty acid
   lignoceric acid -> fatty acid  (mitochondrion)

1170. isa fatty acid
   octanoate -> fatty acid  (mitochondrion)

1171. isa fatty acid
   gamma-aminobutyrate -> fatty acid  (lipid particle)

1172. isa fatty acid
   (S)-3-methyl-2-oxopentanoate -> fatty acid  (lipid particle)

1173. isa fatty acid
   myristate -> fatty acid  (mitochondrion)

1174. L-threonine deaminase
   L-threonine -> 2-oxobutanoate + ammonium  (mitochondrion)
   Genes: YALI0D02497g

1175. 2-oxobutanoate dehydrogenase
   2-oxobutanoate + CoA + NAD -> CO2 + NADH + propionyl-CoA  (mitochondrion)

1176. L-sorbitol dehydrogenase (L-sorbose-producing)
   L-glucitol + NAD -> H+ + L-sorbose + NADH  (cytoplasm)
   Genes: YALI0D01738g or YALI0C06171g or YALI0E12463g or YALI0A15147g or YALI0F25003g or YALI0F08129g or YALI0B08404g or YALI0E19921g or YALI0F29623g

1177. L-hydroxyproline reductase (NADP)
   1-pyrroline-3-hydroxy-5-carboxylic acid + 2 H+ + NADPH -> NADP(+) + trans-4-hydroxy-L-proline  (cytoplasm)
   Genes: YALI0B14399g

1178. L-hydroxyproline reductase (NAD)
   1-pyrroline-3-hydroxy-5-carboxylic acid + 2 H+ + NADH -> NAD + trans-4-hydroxy-L-proline  (cytoplasm)
   Genes: YALI0B14399g

1179. ATP adenylyltransferase
   ADP + ATP + H+ -> P(1),P(4)-bis(5'-adenosyl) tetraphosphate + phosphate  (cytoplasm)
   Genes: YALI0F30349g

1180. Ap4A hydrolase
   P(1),P(4)-bis(5'-adenosyl) tetraphosphate + H2O <-> 2 ADP + 2 H+  (cytoplasm)
   Genes: YALI0E32736g

1181. Aspartyl-tRNA synthetase
   ATP + L-aspartate + tRNA(Asp), mitchondrial -> AMP + Asp-tRNA(Asp) + pyrophosphate  (mitochondrion)
   Genes: YALI0F26433g

1182. protein production
   Asp-tRNA(Asp) -> protein  (mitochondrion)

1183. ATP adenylyltransferase
   GDP + GTP + H+ -> P(1),P(4)-bis(5'-guanosyl) tetraphosphate + phosphate  (cytoplasm)
   Genes: YALI0F30349g

1184. ATP adenylyltransferase
   ADP + GTP + H+ -> P1-(5'-adenosyl),P4-(5'-guanosyl) tetraphosphate + phosphate  (cytoplasm)
   Genes: YALI0F30349g

1185. ATP diphosphohydrolase
   ATP + 2 H2O -> AMP + 2 H+ + 2 phosphate  (cytoplasm)
   Genes: YALI0C19712g

1186. 3-hydroxyacyl-CoA dehydrogenase (3-oxotetradecanoyl-CoA)
   3-oxotetradecanoyl-CoA + H+ + NADH <-> (S)-3-hydroxytetradecanoyl-CoA + NAD  (peroxisome)
   Genes: YALI0E15378g

1187. 3-hydroxyacyl-CoA dehydratase (3-hydroxytetradecanoyl-CoA)
   (S)-3-hydroxytetradecanoyl-CoA <-> trans-tetradec-2-enoyl-CoA + H2O  (peroxisome)
   Genes: YALI0E15378g

1188. 3-isopropylmalate dehydratase
   (2R,3S)-3-isopropylmalate <-> 2-isopropylmaleic acid + H2O  (cytoplasm)
   Genes: YALI0B01364g

1189. 3-isopropylmalate dehydrogenase
   (2R,3S)-3-isopropylmalate + NAD -> (2S)-2-isopropyl-3-oxosuccinate(2-) + H+ + NADH  (cytoplasm)
   Genes: YALI0C00407g

1190. 2-oxo-4-methyl-3-carboxypentanoate decarboxylation
   (2S)-2-isopropyl-3-oxosuccinate(2-) + H+ -> 4-methyl-2-oxopentanoate + CO2  (cytoplasm)
   Genes: YALI0D01265g

1191. acetyl-CoA acyltransferase (hexadecanoyl-CoA)
   3-oxooctadecanoyl-CoA + CoA -> acetyl-CoA + palmitoyl-CoA  (peroxisome)
   Genes: YALI0E18568g

1192. fatty-acid--CoA ligase (hexadecanoate)
   ATP + CoA + palmitate <-> AMP + pyrophosphate + palmitoyl-CoA  (peroxisome)
   Genes: YALI0D17864g

1193. peroxisomal acyl-CoA thioesterase
   palmitoyl-CoA + H2O -> CoA + H+ + palmitate  (peroxisome)
   Genes: YALI0F14729g

1194. acyl-CoA oxidase (hexadecanoyl-CoA)
   oxygen + palmitoyl-CoA -> hexadec-2-enoyl-CoA + hydrogen peroxide  (peroxisome)
   Genes: YALI0E32835g or YALI0E06567g or YALI0D24750g or YALI0C23859g or YALI0E27654g or YALI0F10857g

1195. acetyl-CoA acyltransferase (tetradecanoyl-CoA)
   3-oxopalmitoyl-CoA + CoA -> acetyl-CoA + myristoyl-CoA  (peroxisome)
   Genes: YALI0E18568g

1196. fatty-acid--CoA ligase (tetradecanoate)
   ATP + CoA + myristate <-> AMP + pyrophosphate + myristoyl-CoA  (peroxisome)
   Genes: YALI0D17864g

1197. peroxisomal acyl-CoA thioesterase
   myristoyl-CoA + H2O -> CoA + H+ + myristate  (peroxisome)
   Genes: YALI0F14729g

1198. acyl-CoA oxidase (tetradecanoyl-CoA)
   myristoyl-CoA + oxygen -> hydrogen peroxide + trans-tetradec-2-enoyl-CoA  (peroxisome)
   Genes: YALI0E32835g or YALI0E06567g or YALI0D24750g or YALI0C23859g or YALI0E27654g or YALI0F10857g

1199. xylose reductase
   D-xylose + H+ + NADPH -> NADP(+) + xylitol  (cytoplasm)
   Genes: YALI0D07634g

1200. xylitol dehydrogenase (D-xyulose-forming)
   NAD + xylitol -> D-xylulose + H+ + NADH  (cytoplasm)
   Genes: YALI0A16379g

1201. xylulokinase
   ATP + D-xylulose -> ADP + D-xylulose 5-phosphate + H+  (cytoplasm)
   Genes: YALI0F10923g

1202. isa fatty acid
   palmitate -> fatty acid  (mitochondrion)

1203. isa fatty acid
   palmitoleate -> fatty acid  (mitochondrion)

1204. isa fatty acid
   decanoate -> fatty acid  (mitochondrion)

1205. isa fatty acid
   laurate -> fatty acid  (mitochondrion)

1206. isa fatty acid
   8-amino-7-oxononanoate -> fatty acid  (mitochondrion)

1207. isa fatty acid
   gamma-amino-gamma-cyanobutanoic acid -> fatty acid  (mitochondrion)

1208. inorganic diphosphatase
   pyrophosphate + H2O -> H+ + 2 phosphate  (cytoplasm)
   Genes: YALI0F13541g

1209. porphobilinogen synthase
   2 5-aminolevulinate -> H+ + porphobilinogen + 2 H2O  (cytoplasm)
   Genes: YALI0F20790g

1210. hydroxymethylbilane synthase
   4 porphobilinogen + H2O -> 4 ammonium + preuroporphyrinogen  (cytoplasm)
   Genes: YALI0F26609g

1211. uroporphyrinogen-III synthase
   preuroporphyrinogen -> uroporphyrinogen III + H2O  (cytoplasm)
   Genes: YALI0F09449g

1212. uroporphyrinogen decarboxylase (uroporphyrinogen III)
   4 H+ + uroporphyrinogen III -> 4 CO2 + coproporphyrinogen III  (cytoplasm)
   Genes: YALI0C01716g

1213. coproporphyrinogen oxidase (O2 required)
   coproporphyrinogen III + 2 H+ + oxygen -> 2 CO2 + protoporphyrinogen + 2 H2O  (cytoplasm)
   Genes: YALI0E29975g

1214. polyphosphatidylinositol phosphatase
   1-phosphatidyl-1D-myo-inositol 3,5-bisphosphate + H2O -> 1-phosphatidyl-1D-myo-inositol 3-phosphate + 2 H+ + phosphate  (cytoplasm)
   Genes: YALI0D06413g

1215. C-s24 sterol reductase
   ergosta-5,7,22,24(28)-tetraen-3beta-ol + H+ + NADPH -> ergosterol + NADP(+)  (endoplasmic reticulum)
   Genes: YALI0D19206g

1216. acyl-CoA:sterol acyltransferase
   ergosterol + oleoyl-CoA <-> CoA + ergosteryl oleate  (endoplasmic reticulum)
   Genes: YALI0F06578g

1217. isa ergosterol ester
   ergosteryl oleate -> ergosterol ester  (endoplasmic reticulum)

1218. acyl-CoA:sterol acyltransferase
   ergosterol + palmitoleoyl-CoA <-> CoA + ergosteryl palmitoleate  (endoplasmic reticulum)
   Genes: YALI0F06578g

1219. isa ergosterol ester
   ergosteryl palmitoleate -> ergosterol ester  (endoplasmic reticulum)

1220. 3-hydroxyacyl-CoA dehydrogenase (3-oxodecanoyl-CoA)
   3-oxolauroyl-CoA + H+ + NADH <-> (S)-3-hydroxylauroyl-CoA + NAD  (peroxisome)
   Genes: YALI0E15378g

1221. 3-hydroxyacyl-CoA dehydratase (3-hydroxydodecanoyl-CoA)
   (S)-3-hydroxylauroyl-CoA <-> trans-dodec-2-enoyl-CoA + H2O  (peroxisome)
   Genes: YALI0E15378g

1222. 3-hydroxyacyl-CoA dehydrogenase (3-oxohexadecanoyl-CoA)
   3-oxopalmitoyl-CoA + H+ + NADH <-> (S)-3-hydroxypalmitoyl-CoA + NAD  (peroxisome)
   Genes: YALI0E15378g

1223. 3-hydroxyacyl-CoA dehydrogenase (3-oxooctadecanoyl-CoA)
   3-oxooctadecanoyl-CoA + H+ + NADH <-> 3-hydroxyoctadecanoyl-CoA + NAD  (peroxisome)
   Genes: YALI0E15378g

1224. acetyl-CoA C-acetyltransferase (dodecanoyl)
   3-oxotetradecanoyl-CoA + CoA -> acetyl-CoA + lauroyl-CoA  (peroxisome)
   Genes: YALI0E18568g

1225. fatty-acid--CoA ligase (dodecanoate)
   ATP + CoA + laurate <-> AMP + pyrophosphate + lauroyl-CoA  (peroxisome)
   Genes: YALI0D17864g

1226. peroxisomal acyl-CoA thioesterase
   lauroyl-CoA + H2O -> CoA + H+ + laurate  (peroxisome)
   Genes: YALI0F14729g

1227. acyl-CoA oxidase (dodecanoyl-CoA)
   lauroyl-CoA + oxygen -> hydrogen peroxide + trans-dodec-2-enoyl-CoA  (peroxisome)
   Genes: YALI0E32835g or YALI0E06567g or YALI0D24750g or YALI0C23859g or YALI0E27654g or YALI0F10857g

1228. acetyl-CoA C-acetyltransferase (octanoyl-CoA)
   3-oxodecanoyl-CoA + CoA -> acetyl-CoA + octanoyl-CoA  (peroxisome)
   Genes: YALI0E18568g

1229. fatty-acid--CoA ligase (octanoate)
   ATP + CoA + octanoate <-> AMP + pyrophosphate + octanoyl-CoA  (peroxisome)
   Genes: YALI0D17864g

1230. fatty acid oxidation (octanoyl-CoA)
   3 CoA + 3 NAD + octanoyl-CoA + 3 oxygen + 3 H2O -> 4 acetyl-CoA + 3 H+ + 3 hydrogen peroxide + 3 NADH  (peroxisome)
   Genes: YALI0E15378g and YALI0E18568g and (YALI0E32835g or YALI0E06567g or YALI0D24750g or YALI0C23859g or YALI0E27654g or YALI0F10857g)

1231. peroxisomal acyl-CoA thioesterase
   octanoyl-CoA + H2O -> CoA + H+ + octanoate  (peroxisome)
   Genes: YALI0F14729g

1232. acetyl-CoA C-acyltransferase (decanoyl-CoA)
   3-oxolauroyl-CoA + CoA -> acetyl-CoA + decanoyl-CoA  (peroxisome)
   Genes: YALI0E18568g

1233. fatty-acid--CoA ligase (decanoate)
   ATP + CoA + decanoate <-> AMP + decanoyl-CoA + pyrophosphate  (peroxisome)
   Genes: YALI0D17864g

1234. peroxisomal acyl-CoA thioesterase
   decanoyl-CoA + H2O -> CoA + decanoate + H+  (peroxisome)
   Genes: YALI0F14729g

1235. acyl-CoA oxidase (decanoyl-CoA)
   decanoyl-CoA + oxygen -> hydrogen peroxide + trans-dec-2-enoyl-CoA  (peroxisome)
   Genes: YALI0E32835g or YALI0E06567g or YALI0D24750g or YALI0C23859g or YALI0E27654g or YALI0F10857g

1236. acetyl-CoA synthetase nuclear
   acetate + ATP + CoA <-> acetyl-CoA + AMP + pyrophosphate  (nucleus)
   Genes: YALI0F05962g

1237. homocitrate synthase
   2-oxoglutarate + acetyl-CoA + H2O -> CoA + H+ + homocitrate(3-)  (nucleus)
   Genes: YALI0F31075g

1238. acyl-CoA:sterol acyltransferase
   palmitoleoyl-CoA + zymosterol <-> CoA + zymosteryl palmitoleate  (endoplasmic reticulum)
   Genes: YALI0F06578g

1239. isa zymosterol ester
   zymosteryl palmitoleate -> zymosterol ester  (endoplasmic reticulum)

1240. acyl-CoA:sterol acyltransferase
   lanosterol + palmitoleoyl-CoA <-> CoA + lanosteryl palmitoleate  (endoplasmic reticulum)
   Genes: YALI0F06578g

1241. fatty-acid--CoA ligase (butyrate)
   ATP + CoA + butyrate <-> AMP + pyrophosphate + butyryl-CoA  (peroxisome)
   Genes: YALI0D17864g

1242. extracellular tributyrin hydrolysis
   tributyrin <-> dibutyrin + butyrate  (extracellular)
   Genes: YALI0A20350g

1243. extracellular dibutyrin hydrolysis
   dibutyrin <-> butyrate + monobutyrate  (extracellular)
   Genes: YALI0A20350g

1244. extracellular monobutyrate hydrolysis
   monobutyrate <-> glycerol + butyrate  (extracellular)
   Genes: YALI0D1984g and YALI0B09361g

1245. phosphoglycerate mutase
   2-phospho-D-glyceric acid <-> 3-phosphoglycerate  (cytoplasm)
   Genes: YALI0B02728g

1246. phosphoglycerate dehydrogenase
   3-phosphoglycerate + NAD -> 3-phospho-hydroxypyruvate + H+ + NADH  (cytoplasm)
   Genes: YALI0F09966g

1247. hydrogen peroxide reductase (thioredoxin)
   hydrogen peroxide + TRX1 -> 2 H2O + YLR043C disulphide  (peroxisome)
   Genes: YALI0E25091g and YALI0F01496g

1248. hydroxyacylglutathione hydrolase
   (R)-S-lactoylglutathione + H2O -> (R)-lactate + glutathione + H+  (mitochondrion)
   Genes: YALI0D06974g

1249. (R)-lactate:ferricytochrome-c 2-oxidoreductase
   (R)-lactate + 2 ferricytochrome c -> 2 ferrocytochrome c + pyruvate  (mitochondrion)
   Genes: YALI0C06446g and YALI0D09273g

1250. ferrocytochrome-c:hydrogen-peroxide oxidoreductase
   2 ferrocytochrome c + hydrogen peroxide -> 2 ferricytochrome c + 2 H2O  (mitochondrion)
   Genes: YALI0D09273g and YALI0F20504g

1251. glutathione peroxidase, mitochondria
   2 glutathione + hydrogen peroxide <-> glutathione disulfide + 2 H2O  (mitochondrion)
   Genes: YALI0F21219g

1252. glutathione oxidoreductase
   glutathione disulfide + H+ + NADPH -> 2 glutathione + NADP(+)  (mitochondrion)
   Genes: YALI0E18029g and YALI0F21219g

1253. purine-nucleoside phosphorylase (adenosine)
   adenosine + phosphate <-> adenine + alpha-D-ribose 1-phosphate  (mitochondrion)
   Genes: YALI0F30129g

1254. purine-nucleoside phosphorylase (Guanosine)
   guanosine + phosphate <-> alpha-D-ribose 1-phosphate + guanine  (mitochondrion)
   Genes: YALI0F30129g

1255. NAD diphosphatase
   NAD + H2O -> AMP + 2 H+ + NMN  (peroxisome)
   Genes: YALI0F08283g

1256. NAD kinase
   ATP + NAD -> ADP + H+ + NADP(+)  (mitochondrion)
   Genes: YALI0E17963g

1257. NAD kinase
   ATP + NAD -> ADP + H+ + NADP(+)  (cytoplasm)
   Genes: YALI0E23991g or YALI0E27874g

1258. N-formyltyrosine oxidase
   H+ + 2 N-formyl-L-tyrosine + NADPH -> N,N'-diformyldityrosine + NADP(+)  (cytoplasm)
   Genes: YALI0D04422g and (YALI0B21824g or YALI0E14509g)

1259. NAD nucleosidase nuclear
   NAD + H2O <-> ADP-ribose + H+ + nicotinamide  (nucleus)
   Genes: YALI0D20724g or YALI0D02145g or YALI0F11583g

1260. NAD nucleosidase
   NAD + H2O -> ADP-ribose + H+ + nicotinamide  (cytoplasm)

1261. catalase
   2 hydrogen peroxide -> oxygen + 2 H2O  (peroxisome)
   Genes: YALI0F30987g

1262. catalase
   2 hydrogen peroxide -> oxygen + 2 H2O  (cytoplasm)
   Genes: YALI0E34749g or YALI0E34265g

1263. acid phosphatase (secreted)
   FMN + H2O <-> phosphate + riboflavin  (extracellular)
   Genes: YALI0C06930g

1264. isa acyl-CoA
   trans-tetradec-2-enoyl-CoA -> acyl-CoA  (lipid particle)

1265. isa acyl-CoA
   palmitoleoyl-CoA -> acyl-CoA  (endoplasmic reticulum)

1266. isa acyl-CoA
   succinyl-CoA -> acyl-CoA  (lipid particle)

1267. isa acyl-CoA
   tetracosanoyl-CoA -> acyl-CoA  (lipid particle)

1268. isa acyl-CoA
   myristoyl-CoA -> acyl-CoA  (lipid particle)

1269. isa acyl-CoA
   trans-dec-2-enoyl-CoA -> acyl-CoA  (lipid particle)

1270. isa acyl-CoA
   trans-dodec-2-enoyl-CoA -> acyl-CoA  (lipid particle)

1271. isa acyl-CoA
   trans-hexacos-2-enoyl-CoA -> acyl-CoA  (lipid particle)

1272. isa acyl-CoA
   hexadec-2-enoyl-CoA -> acyl-CoA  (lipid particle)

1273. isa acyl-CoA
   trans-octadec-2-enoyl-CoA -> acyl-CoA  (lipid particle)

1274. inorganic diphosphatase
   pyrophosphate + H2O -> H+ + 2 phosphate  (mitochondrion)
   Genes: YALI0F13541g

1275. isa M(IP)2C
   inositol phosphomannosylinositol phosphoceramide A (C26) -> inositol phosphomannosylinositol phosphoceramide  (Golgi)

1276. IPC synthase
   1D-myo-inositol 1-phosphate + ceramide-2' (C26) <-> inositol-P-ceramide B' (C26)  (Golgi)
   Genes: YALI0E16434g

1277. ATP-citrate lyase
   ATP + citrate(3-) + CoA -> acetyl-CoA + ADP + oxaloacetate(2-) + phosphate  (cytoplasm)
   Genes: YALI0E34793g and YALI0D24431g

1278. phosphatidylserine decarboxylase
   phosphatidyl-L-serine -> CO2 + phosphatidylethanolamine  (Golgi)
   Genes: YALI0D03480g

1279. phosphatidylserine decarboxylase
   phosphatidyl-L-serine -> CO2 + phosphatidylethanolamine  (vacuole)
   Genes: YALI0D03480g

1280. methionyl-tRNA synthetase
   ATP + L-methionine + tRNA(Met), mitchondrial -> AMP + pyrophosphate + Met-tRNA(Met)  (mitochondrion)
   Genes: YALI0D03619g

1281. protein production
   Met-tRNA(Met) -> protein  (mitochondrion)

1282. isoleucyl-tRNA synthetase
   ATP + L-isoleucine + tRNA(Ile), mitchondrial -> AMP + pyrophosphate + Ile-tRNA(Ile)  (mitochondrion)
   Genes: YALI0C10780g

1283. protein production
   Ile-tRNA(Ile) -> protein  (mitochondrion)

1284. itaconate-CoA ligase (ADP-forming)
   ATP + CoA + itaconate(2-) <-> ADP + itaconyl-CoA + phosphate  (mitochondrion)
   Genes: YALI0D04741g and YALI0E24013g

1285. acyl-CoA:sterol acyltransferase
   fecosterol + palmitoleoyl-CoA <-> CoA + fecosteryl palmitoleate  (endoplasmic reticulum)
   Genes: YALI0F06578g

1286. isa fecosterol ester
   fecosteryl palmitoleate -> fecosterol ester  (endoplasmic reticulum)

1287. acyl-CoA:sterol acyltransferase
   fecosterol + oleoyl-CoA <-> CoA + fecosteryl oleate  (endoplasmic reticulum)
   Genes: YALI0F06578g

1288. isa fecosterol ester
   fecosteryl oleate -> fecosterol ester  (endoplasmic reticulum)

1289. acyl-CoA:sterol acyltransferase
   episterol + oleoyl-CoA <-> CoA + episteryl oleate  (endoplasmic reticulum)
   Genes: YALI0F06578g

1290. acyl-CoA:sterol acyltransferase
   episterol + palmitoleoyl-CoA <-> CoA + episteryl palmitoleate  (endoplasmic reticulum)
   Genes: YALI0F06578g

1291. acyl-CoA:sterol acyltransferase
   lanosterol + oleoyl-CoA <-> CoA + lanosteryl oleate  (endoplasmic reticulum)
   Genes: YALI0F06578g

1292. acyl-CoA:sterol acyltransferase
   oleoyl-CoA + zymosterol <-> CoA + zymosteryl oleate  (endoplasmic reticulum)
   Genes: YALI0F06578g

1293. isa zymosterol ester
   zymosteryl oleate -> zymosterol ester  (endoplasmic reticulum)

1294. thioredoxin reductase (NADPH)
   H+ + NADPH + YLR043C disulphide -> NADP(+) + TRX1  (mitochondrion)
   Genes: YALI0E23540g and (YALI0D27126g or YALI0E18029g) and YALI0F01496g

1295. hydrogen peroxide reductase (thioredoxin)
   hydrogen peroxide + TRX1 -> 2 H2O + YLR043C disulphide  (mitochondrion)
   Genes: YALI0F08195g and (YALI0F01496g or YALI0E23540g)